SRR9220299.asm1 (Gibbons-Lab/2021_microbiome_course_data): Starch and sucrose metabolism
Organism: an organism or community that the file does not name
13 reactions and 13 genes.
The model file names no subsystems; reactions are grouped by the subsystem or pathway that their identifiers have in BiGG, VMH, KEGG or MetaCyc, so a group may be only a fragment of its pathway.

1. Beta-glucosidase, EC 3.2.1.21, 3.2.1.74
   Cellobiose + H2O <-> 2 D-Glucose  (cytosol)
   Genes: k141_335_3 or k141_437_5

2. Maltose 6  phosphate glucosidase, EC 3.2.1.122
   H2O + Maltose 6'-phosphate <-> D-Glucose 6-phosphate + D-Glucose  (cytosol)

3. FFSD_2
   H2O + Sucrose 6-phosphate -> Beta-D-fructose + D-Glucose 6-phosphate  (cytosol)
   Genes: k141_248_25

4. Glycogen synthase  ADPGlc   4 units
   4 ADPglucose -> 4 ADP + Glycogen 4 units linear glucan + 4 H+  (cytosol)

5. 1 4 alpha glucan branching enzyme  glyg4n   bglyg4n
   Glycogen 4 units linear glucan -> Branching glycogen 4 units  (cytosol)
   Genes: k141_367_4

6. Glycogen phosphorylase  4 units
   Branching glycogen 4 units + 4 Phosphate -> 4 D-Glucose 1-phosphate  (cytosol)
   Genes: k141_368_2

7. Glycogen debranching enzyme  bglyg4n   glyg4n
   Branching glycogen 4 units -> Glycogen 4 units linear glucan  (cytosol)
   Genes: k141_170_15

8. Glycogen phosphorylase  4 units
   Glycogen 4 units linear glucan + 4 Phosphate -> 4 D-Glucose 1-phosphate  (cytosol)
   Genes: k141_368_2

9. Isoamylase
   Branching glycogen 4 units + H2O -> Maltotetraose  (cytosol)
   Genes: k141_170_15

10. RXN-12960
   ATP + Maltose <-> ADP + H+ + Alpha-maltose 1-phosphate  (cytosol)
   Genes: k141_328_11

11. Maltosyltransferase  4 units specific
   2 Alpha-maltose 1-phosphate -> Glycogen 4 units linear glucan + 2 Phosphate  (cytosol)
   Genes: k141_243_32

12. Alpha glucosidase, EC 3.2.1.20
   H2O + Maltose -> 2 D-Glucose  (cytosol)
   Genes: k141_161_19 or k141_161_21 or k141_248_73 or k141_259_4

13. MNXR86162
   Maltose + Phosphate -> H2O + Maltose 6'-phosphate  (cytosol)
   Genes: k141_377_17